SRR9220585.asm1 (Gibbons-Lab/2021_microbiome_course_data): Phenylalanine, tyrosine and tryptophan biosynthesis
Organism: an organism or community that the file does not name
8 reactions and 12 genes.
The model file names no subsystems; reactions are grouped by the subsystem or pathway that their identifiers have in BiGG, VMH, KEGG or MetaCyc, so a group may be only a fragment of its pathway.

1. Anthranilate synthase 2, EC 4.1.3.27
   Chorismate + Ammonium => Anthranilate + H2O + H+ + Pyruvate  (cytosol)
   Genes: k141_133_71 or k141_637_195 or (k141_1768_5 and k141_637_195) or (k141_637_195 and k141_91_133) or (k141_91_133 and k141_91_134)

2. Prephenate transaminase
   L-Glutamate + H+ + Prephenate <=> L-Arogenate + 2-Oxoglutarate  (cytosol)
   Genes: k141_597_48

3. L-Arogenate hydro-lyase, EC 4.2.1.51, 4.2.1.91
   L-Arogenate => CO2 + H2O + L-Phenylalanine  (cytosol)
   Genes: k141_528_6 or k141_574_3

4. Phenylalanine racemase
   L-Phenylalanine <=> D-phenylalanine + 2 H+  (cytosol)

5. Quinate dehydrogenase  pyrroloquinoline quinone, EC 1.1.5.8, 1.1.99.25
   Pyrroloquinoline-quinone + Quinate <=> 3-Dehydroquinate + Reduced pyrroloquinoline-quinone  (cytosol)
   Genes: k141_528_290

6. Quinate dehydrogenase  NADP
   NADP+ + Quinate <=> 3-Dehydroquinate + H+ + NADPH  (cytosol)
   Genes: k141_1370_45 or k141_180_10

7. QSDH
   Pyrroloquinoline-quinone + Shikimate <=> 3-Dehydroshikimate + Reduced pyrroloquinoline-quinone  (cytosol)
   Genes: k141_528_290

8. SKDH_1
   3-Dehydroshikimate + H+ + NADH => NAD+ + Shikimate  (cytosol)
   Genes: k141_10_81